AGORA2 Campylobacter jejuni subsp jejuni 1997 7: Phenylpropanoid biosynthesis
Organism: Campylobacter jejuni subsp jejuni 1997 7
4 reactions and 2 genes.

1. Coniferyl aldehyde:NADP oxidoreductase
   Coniferaldehyde + H2O + NADP+ <-> Ferulate + 2 H+ + NADPH  (cytosol)
   Genes: WP_002866424.1 or CJE21_RS03280

2. Coniferyl aldehyde:NAD oxidoreductase
   Coniferaldehyde + H2O + NAD+ <-> Ferulate + 2 H+ + NADH  (cytosol)
   Genes: WP_002866424.1 or CJE21_RS03280

3. sinapoyl aldehyde:NADP oxidoreductase
   H2O + NADP+ + Sinapaldehyde <-> 2 H+ + NADPH + Sinapate  (cytosol)
   Genes: CJE21_RS03280 or WP_002866424.1

4. sinapoyl aldehyde:NAD oxidoreductase
   H2O + NAD+ + Sinapaldehyde <-> 2 H+ + NADH + Sinapate  (cytosol)
   Genes: WP_002866424.1 or CJE21_RS03280